Terpenoid backbone biosynthesis in Limosilactobacillus fermentum
Subsystem of Lactobacillus fermentum strain 779_LFER (Tjmoutinho/Lactobacillus), a genome-scale metabolic model of Limosilactobacillus fermentum. It holds 9 reactions and 9 genes.
The model file names no subsystems; reactions are grouped by the subsystem or pathway that their identifiers have in BiGG, VMH, KEGG or MetaCyc, so a group may be only a fragment of its pathway.

1. ATP:(R)-mevalonate 5-phosphotransferase (rxn01607_c), EC 2.7.1.36
   ATP + Mevalonic acid <-> ADP + H+ + 5-phosphomevalonate  (cytosol)
   Genes: 1613__SBML_DOT)SBML_DOT__peg_._492 or 1613__SBML_DOT)SBML_DOT__peg_._1976

2. ATP:(R)-5-phosphomevalonate phosphotransferase (rxn02322_c), EC 2.7.4.2
   ATP + H+ + 5-phosphomevalonate <-> ADP + 5-diphosphomevalonate  (cytosol)
   Genes: 1613__SBML_DOT)SBML_DOT__peg_._494

3. ATP:(R)-5-diphosphomevalonate carboxy-lyase (adding ATP; isopentenyl-diphosphate-forming) (rxn00829_c), EC 4.1.1.33
   ATP + 5-diphosphomevalonate -> ADP + Phosphate + CO2 + Isopentenyldiphosphate  (cytosol)
   Genes: 1613__SBML_DOT)SBML_DOT__peg_._493

4. Isopentenyl-diphosphate delta3-delta2-isomerase (rxn00830_c), EC 5.3.3.2
   Isopentenyldiphosphate <-> DMAPP  (cytosol)
   Genes: 1613__SBML_DOT)SBML_DOT__peg_._495

5. Dimethylallyl-diphosphate:isopentenyl-diphosphate (rxn01213_c), EC 2.5.1.1
   Isopentenyldiphosphate + DMAPP -> PPi + H+ + Geranyldiphosphate  (cytosol)
   Genes: 1613__SBML_DOT)SBML_DOT__peg_._1362

6. Geranyl-diphosphate:isopentenyl-diphosphate geranyltrans-transferase (rxn01466_c), EC 2.5.1.10
   Isopentenyldiphosphate + Geranyldiphosphate -> PPi + H+ + Farnesyldiphosphate  (cytosol)
   Genes: 1613__SBML_DOT)SBML_DOT__peg_._1362 or 1613__SBML_DOT)SBML_DOT__peg_._1362

7. Undecaprenyl diphosphate synthase (rxn09345_c), EC 2.5.1.31
   8 Isopentenyldiphosphate + Farnesyldiphosphate <-> 8 PPi + 8 H+ + Bactoprenyl diphosphate  (cytosol)
   Genes: 1613__SBML_DOT)SBML_DOT__peg_._107

8. (2E,6E)-farnesyl-diphosphate:isopentenyl-diphosphate farnesyltranstransferase (adding 3 isopentenyl units) (rxn13477_c), EC 2.5.1.83
   3 Isopentenyldiphosphate + Farnesyldiphosphate -> 3 PPi + 3 H+ + all-trans-Hexaprenyl diphosphate  (cytosol)

9. (R)-Mevalonate:NAD+ oxidoreductase (CoA-acetylating) (rxn01500_c), EC 1.1.1.88
   2 NAD + CoA + Mevalonic acid <-> 2 NADH + 2 H+ + HMG-CoA  (cytosol)
   Genes: 1613__SBML_DOT)SBML_DOT__peg_._1759